Oribacterium_2 (cgj-tang/MAMBO_MCMC_run): Pyrimidine metabolism
Organism: an organism or community that the file does not name
43 reactions and 32 genes.
The model file names no subsystems; reactions are grouped by the subsystem or pathway that their identifiers have in BiGG, VMH, KEGG or MetaCyc, so a group may be only a fragment of its pathway.

1. GTP:cytidine 5'-phosphotransferase, EC 2.7.1.-, 2.7.1.48
   GTP + Cytidine <-> GDP + CMP  (cytosol_0)
   Genes: (kb|g.2629.peg.1186) or (kb|g.2629.peg.2239)

2. 2',3'-Cyclic CMP 3'-nucleotidohydrolase, EC 3.1.4.16
   H2O + 2',3'-Cyclic CMP -> 3'-CMP  (cytosol_0)
   Genes: kb|g.2629.peg.2314

3. 5,6-Dihydrouracil amidohydrolase, EC 3.5.2.2
   H2O + Hydrouracil -> H+ + 3-Ureidopropanoate  (cytosol_0)
   Genes: kb|g.2629.peg.1540

4. Cytidine aminohydrolase, EC 3.5.4.5
   H2O + H+ + Cytidine -> NH3 + Uridine  (cytosol_0)
   Genes: kb|g.2629.peg.2404

5. dCTP:uridine 5'-phosphotransferase, EC 2.7.1.48
   Uridine + dCTP <-> UMP + dCDP  (cytosol_0)
   Genes: kb|g.2629.peg.2239

6. dGTP:uridine 5'-phosphotransferase, EC 2.7.1.48
   dGTP + Uridine <-> UMP + dGDP  (cytosol_0)
   Genes: kb|g.2629.peg.2239

7. dTTP:uridine 5'-phosphotransferase, EC 2.7.1.48
   Uridine + TTP <-> UMP + dTDP  (cytosol_0)
   Genes: kb|g.2629.peg.2239

8. ITP:uridine 5'-phosphotransferase, EC 2.7.1.48
   ITP + Uridine <-> IDP + UMP  (cytosol_0)
   Genes: (kb|g.2629.peg.1186) or (kb|g.2629.peg.2239)

9. ITP:cytidine 5'-phosphotransferase, EC 2.7.1.48
   ITP + Cytidine <-> CMP + IDP  (cytosol_0)
   Genes: (kb|g.2629.peg.512) or (kb|g.2629.peg.493)

10. UTP:uridine 5'-phosphotransferase, EC 2.7.1.48
   UTP + Uridine <-> UDP + UMP  (cytosol_0)
   Genes: kb|g.2629.peg.2239

11. dUTP:uridine 5'-phosphotransferase, EC 2.7.1.48
   Uridine + dUTP <-> UMP + dUDP  (cytosol_0)
   Genes: kb|g.2629.peg.2239

12. dATP:uridine 5'-phosphotransferase, EC 2.7.1.48
   dATP + Uridine <-> UMP + dADP  (cytosol_0)
   Genes: kb|g.2629.peg.2239

13. ATP:nucleoside-phosphate phosphotransferase, EC 2.7.4.14, 2.7.4.22, 2.7.4.4
   ATP + UMP <-> ADP + UDP  (cytosol_0)
   Genes: kb|g.2629.peg.14

14. ATP:uridine 5'-phosphotransferase, EC 2.7.1.48
   ATP + Uridine <-> ADP + UMP  (cytosol_0)
   Genes: (kb|g.2629.peg.1186) or (kb|g.2629.peg.2239)

15. GTP:uridine 5'-phosphotransferase, EC 2.7.1.48
   GTP + Uridine <-> GDP + UMP  (cytosol_0)
   Genes: (kb|g.2629.peg.1186) or (kb|g.2629.peg.2239)

16. dATP:cytidine 5'-phosphotransferase, EC 2.7.1.48
   dATP + Cytidine <-> CMP + dADP  (cytosol_0)
   Genes: kb|g.2629.peg.2239

17. dUTP:cytidine 5'-phosphotransferase, EC 2.7.1.48
   dUTP + Cytidine <-> CMP + dUDP  (cytosol_0)
   Genes: kb|g.2629.peg.2239

18. ATP:dTMP phosphotransferase, EC 2.7.4.4, 2.7.4.9
   ATP + dUMP <-> ADP + dUDP  (cytosol_0)
   Genes: kb|g.2629.peg.14

19. dTTP:cytidine 5'-phosphotransferase, EC 2.7.1.48
   TTP + Cytidine <-> CMP + dTDP  (cytosol_0)
   Genes: kb|g.2629.peg.2239

20. dGTP:cytidine 5'-phosphotransferase, EC 2.7.1.48
   dGTP + Cytidine <-> CMP + dGDP  (cytosol_0)
   Genes: kb|g.2629.peg.2239

21. ATP:CMP phosphotransferase, EC 2.7.4.14, 2.7.4.25
   ATP + dCMP <-> ADP + dCDP  (cytosol_0)
   Genes: (kb|g.2629.peg.512) or (kb|g.2629.peg.493)

22. dCTP:cytidine 5'-phosphotransferase, EC 2.7.1.48
   dCTP + Cytidine <-> CMP + dCDP  (cytosol_0)
   Genes: kb|g.2629.peg.2239

23. Uridine:orthophosphate ribosyltransferase, EC 2.4.2.2, 2.4.2.3
   Phosphate + H+ + Uridine <-> Uracil + Ribose 1-phosphate  (cytosol_0)
   Genes: kb|g.2629.peg.2341

24. UMP:pyrophosphate phosphoribosyltransferase, EC 2.4.2.9
   Uracil + PRPP -> PPi + UMP  (cytosol_0)
   Genes: (kb|g.2629.peg.754) and unknown gene

25. Uracil hydro-lyase (adding D-ribose 5-phosphate), EC 3.2.-.-, 4.2.1.70
   Uracil + ribose-5-phosphate -> H2O + Pseudouridine 5'-phosphate  (cytosol_0)
   Genes: (((kb|g.2629.peg.270) or (kb|g.2629.peg.515)) and (kb|g.2629.peg.2204)) or unknown genes and (kb|g.2629.peg.2040) and (kb|g.2629.peg.218) and unknown gene and (kb|g.2629.peg.412))

26. deoxyuridine:orthophosphate 2-deoxy-D-ribosyltransferase, EC 2.4.2.1, 2.4.2.23, 2.4.2.3
   Phosphate + H+ + Deoxyuridine <-> Uracil + deoxyribose-1-phosphate  (cytosol_0)
   Genes: kb|g.2629.peg.2396

27. (S)-Dihydroorotate:oxygen oxidoreductase, EC 1.3.3.1, 1.3.98.1
   O2 + S-Dihydroorotate -> H2O2 + Orotate  (cytosol_0)
   Genes: (kb|g.2629.peg.2095) and (kb|g.2629.peg.2387)

28. Orotidine-5'-phosphate:pyrophosphate phosphoribosyltransferase, EC 2.4.2.10
   PRPP + Orotate -> PPi + Orotidylic acid  (cytosol_0)
   Genes: kb|g.2629.peg.2076

29. Orotidine-5'-phosphate carboxy-lyase, EC 4.1.1.23
   H+ + Orotidylic acid -> CO2 + UMP  (cytosol_0)
   Genes: kb|g.2629.peg.2043

30. ATP:CMP phosphotransferase, EC 2.7.4.14, 2.7.4.25
   ATP + CMP <-> ADP + CDP  (cytosol_0)
   Genes: (kb|g.2629.peg.512) or (kb|g.2629.peg.493)

31. 2',3'-Cyclic UMP 3'-nucleotidohydrolase, EC 3.1.4.16
   H2O + 2',3'-Cyclic UMP -> 3'-UMP  (cytosol_0)
   Genes: kb|g.2629.peg.2314

32. (S)-Dihydroorotate amidohydrolase, EC 3.5.2.3
   H2O + S-Dihydroorotate <-> H+ + N-Carbamoyl-L-aspartate  (cytosol_0)
   Genes: kb|g.2629.peg.2261

33. Deoxycytidine aminohydrolase, EC 3.5.4.14, 3.5.4.5
   H2O + H+ + Deoxycytidine -> NH3 + Deoxyuridine  (cytosol_0)
   Genes: kb|g.2629.peg.2404

34. Carbon-dioxide:L-glutamine amido-ligase (ADP-forming,, EC 6.3.5.5
   H2O + 2 ATP + L-Glutamine + H2CO3 <-> 2 ADP + Phosphate + L-Glutamate + H+ + Carbamoylphosphate  (cytosol_0)
   Genes: (kb|g.2629.peg.2173) and ((kb|g.2629.peg.2401) or (kb|g.2629.peg.2185))

35. Carbamoyl-phosphate:L-aspartate carbamoyltransferase, EC 2.1.3.2
   L-Aspartate + Carbamoylphosphate -> Phosphate + 2 H+ + N-Carbamoyl-L-aspartate  (cytosol_0)
   Genes: (kb|g.2629.peg.2161) or (kb|g.2629.peg.2153)

36. 5,6-Dihydrothymine amidohydrolase, EC 3.5.2.2
   H2O + Dihydrothymine -> H+ + 3-Ureidoisobutyrate  (cytosol_0)
   Genes: kb|g.2629.peg.1540

37. dCMP aminohydrolase, EC 3.5.4.12
   H2O + H+ + dCMP <-> NH3 + dUMP  (cytosol_0)
   Genes: kb|g.2629.peg.1339

38. UTP:cytidine 5'-phosphotransferase, EC 2.7.1.48
   UTP + Cytidine <-> UDP + CMP  (cytosol_0)
   Genes: (kb|g.2629.peg.1186) or (kb|g.2629.peg.2239)

39. ATP:cytidine 5'-phosphotransferase, EC 2.7.1.-, 2.7.1.213, 2.7.1.48
   ATP + Cytidine <-> ADP + CMP  (cytosol_0)
   Genes: (kb|g.2629.peg.1186) or (kb|g.2629.peg.2239)

40. dUTP nucleotidohydrolase, EC 3.6.1.19, 3.6.1.23
   H2O + dUTP -> PPi + dUMP  (cytosol_0)
   Genes: kb|g.2629.peg.497

41. Ribonucleotide reductase: UTP, EC 1.17.4.2
   UTP + trdrd -> H2O + dUTP + trdox  (cytosol_0)
   Genes: kb|g.2629.peg.1669

42. Ribonucleotide reductase: CTP, EC 1.17.4.2
   CTP + trdrd <-> H2O + dCTP + trdox  (cytosol_0)
   Genes: kb|g.2629.peg.1669

43. TRDR, EC 1.6.4.5, 1.8.1.9
   NADPH + H+ + trdox <-> NADP + trdrd  (cytosol_0)
   Genes: (kb|g.2629.peg.794) or (kb|g.2629.peg.649)

Genes: kb|g.2629.peg.2239, kb|g.2629.peg.1186, kb|g.2629.peg.2161, kb|g.2629.peg.2153, kb|g.2629.peg.2043, kb|g.2629.peg.2314, kb|g.2629.peg.1540, kb|g.2629.peg.497, kb|g.2629.peg.2404, kb|g.2629.peg.512, kb|g.2629.peg.493, kb|g.2629.peg.754, kb|g.2629.peg.1669, kb|g.2629.peg.270, kb|g.2629.peg.515, kb|g.2629.peg.2204, kb|g.2629.peg.2040, kb|g.2629.peg.218, kb|g.2629.peg.412, kb|g.2629.peg.2095, kb|g.2629.peg.2387, kb|g.2629.peg.2261, kb|g.2629.peg.2173, kb|g.2629.peg.2401, kb|g.2629.peg.2185, kb|g.2629.peg.1339, kb|g.2629.peg.2341, kb|g.2629.peg.14, kb|g.2629.peg.794, kb|g.2629.peg.649, kb|g.2629.peg.2076, kb|g.2629.peg.2396